One subsystem of EMBL GEMs Bosea thiooxidans DSM 9653, a genome-scale metabolic model of Bosea thiooxidans DSM 9653: 54 reactions and 37 genes.
The model file names no subsystems; reactions are grouped by the subsystem or pathway that their identifiers have in BiGG, VMH, KEGG or MetaCyc, so a group may be only a fragment of its pathway.

- Butanoyl-CoA + FAD <-> Crotonoyl-CoA + FADH2 in the cytosol. Acyl-CoA dehydrogenase (butanoyl-CoA) (EC 1.3.99.3), encoded by WP_055726466.1 or WP_055726801.1 or WP_055727558.1 or WP_055727644.1 or WP_055729605.1.
- (S)-3-Hydroxybutanoyl-CoA <-> Crotonoyl-CoA + H2O in the cytosol. 3-hydroxyacyl-CoA dehydratase (3-hydroxybutanoyl-CoA) (EC 4.2.1.55), encoded by WP_055726327.1 or WP_055726467.1 or WP_055728537.1 or WP_055730048.1 or WP_055730108.1 or WP_079592235.1.
- FAD + Hexanoyl-CoA (n-C6:0CoA) <-> FADH2 + Trans-Hex-2-enoyl-CoA in the cytosol. Acyl-CoA dehydrogenase (hexanoyl-CoA) (EC 1.3.99.3), encoded by WP_055726466.1 or WP_055726801.1 or WP_055727558.1 or WP_055727644.1 or WP_055729605.1.
- (S)-3-Hydroxyhexanoyl-CoA <-> H2O + Trans-Hex-2-enoyl-CoA in the cytosol. 3-hydroxyacyl-CoA dehydratase (3-hydroxyhexanoyl-CoA) (EC 4.2.1.74), encoded by WP_055726327.1 or WP_055726467.1 or WP_055727730.1 or WP_055728537.1 or WP_055728789.1 or WP_055730048.1 or WP_055730108.1.
- FAD + Octanoyl-CoA (n-C8:0CoA) <-> FADH2 + Trans-Oct-2-enoyl-CoA in the cytosol. Acyl-CoA dehydrogenase (octanoyl-CoA) (EC 1.3.99.3), encoded by WP_055726466.1 or WP_055726801.1 or WP_055727558.1 or WP_055727644.1 or WP_055729605.1.
- (S)-3-Hydroxyoctanoyl-CoA <-> H2O + Trans-Oct-2-enoyl-CoA in the cytosol. 3-hydroxyacyl-CoA dehydratase (3-hydroxyoctanoyl-CoA) (EC 4.2.1.74), encoded by WP_055726327.1 or WP_055726467.1 or WP_055727730.1 or WP_055728537.1 or WP_055728789.1 or WP_055730048.1 or WP_055730108.1.
- Dodecanoyl-CoA (n-C12:0CoA) + FAD -> Trans-Dodec-2-enoyl-CoA + FADH2 in the cytosol. Acyl-CoA dehydrogenase (dodecanoyl-CoA) (EC 1.3.99.3), encoded by WP_055726466.1 or WP_055726801.1 or WP_055727558.1 or WP_055727644.1 or WP_055729605.1.
- (S)-3-Hydroxydodecanoyl-CoA <-> Trans-Dodec-2-enoyl-CoA + H2O in the cytosol. 3-hydroxyacyl-CoA dehydratase (3-hydroxydodecanoyl-CoA) (EC 4.2.1.74), encoded by WP_055726327.1 or WP_055726467.1 or WP_055728537.1 or WP_055730048.1 or WP_055730108.1.
- FAD + Tetradecanoyl-CoA (n-C14:0CoA) <-> FADH2 + Trans-Tetradec-2-enoyl-CoA in the cytosol. Acyl-CoA dehydrogenase (tetradecanoyl-CoA) (EC 1.3.99.3), encoded by WP_055726466.1 or WP_055726801.1 or WP_055727558.1 or WP_055727644.1 or WP_055729605.1.
- Tetradecenoyl-CoA (n-C14:1CoA) <-> Trans-Tetradec-2-enoyl-CoA in the cytosol. 3-cis-2-trans-enoyl-CoA isomerase (EC 5.3.3.8), encoded by WP_055726327.1 or WP_055726467.1 or WP_055728537.1 or WP_055730108.1 or WP_055730844.1.
- (S)-3-Hydroxytetradecanoyl-CoA <-> H2O + Trans-Tetradec-2-enoyl-CoA in the cytosol. 3-hydroxyacyl-CoA dehydratase (3-hydroxytetradecanoyl-CoA) (EC 4.2.1.74), encoded by WP_055726327.1 or WP_055726467.1 or WP_055727730.1 or WP_055728537.1 or WP_055728789.1 or WP_055730048.1 or WP_055730108.1.
- FAD + Stearoyl-CoA (n-C18:0CoA) <-> FADH2 + Trans-Octadec-2-enoyl-CoA in the cytosol. Acyl-CoA dehydrogenase (octadecanoyl-CoA), encoded by WP_055726466.1 or WP_055726801.1 or WP_055727558.1 or WP_055727644.1 or WP_055729605.1.
- Octadecenoyl-CoA (n-C18:1CoA) <-> Trans-Octadec-2-enoyl-CoA in the cytosol. 3-cis-2-trans-enoyl-CoA isomerase (EC 5.3.3.8), encoded by WP_055726327.1 or WP_055726467.1 or WP_055728537.1 or WP_055730108.1 or WP_055730844.1.
- (S)-3-Hydroxyoctadecanoyl-CoA <-> H2O + Trans-Octadec-2-enoyl-CoA in the cytosol. 3-hydroxyacyl-CoA dehydratase (3-hydroxyoctadecanoyl-CoA) (EC 4.2.1.134), encoded by WP_055726327.1 or WP_055726467.1 or WP_055728537.1 or WP_055730108.1.
- Hexadecenoyl-CoA (n-C16:1CoA) <-> Trans-Hexadec-2-enoyl-CoA in the cytosol. 3-cis-2-trans-enoyl-CoA isomerase (EC 5.3.3.8), encoded by WP_055726327.1 or WP_055726467.1 or WP_055728537.1 or WP_055730108.1 or WP_055730844.1.
- FAD + Palmitoyl-CoA (n-C16:0CoA) <-> FADH2 + Trans-Hexadec-2-enoyl-CoA in the cytosol. Acyl-CoA dehydrogenase (hexadecanoyl-CoA) (EC 1.3.99.3), encoded by WP_055726466.1 or WP_055726801.1 or WP_055727558.1 or WP_055727644.1 or WP_055729605.1.
- (S)-3-Hydroxyhexadecanoyl-CoA <-> H2O + Trans-Hexadec-2-enoyl-CoA in the cytosol. 3-hydroxyacyl-CoA dehydratase (3-hydroxyhexadecanoyl-CoA) (EC 4.2.1.74), encoded by WP_055726327.1 or WP_055726467.1 or WP_055727730.1 or WP_055728537.1 or WP_055728789.1 or WP_055730048.1 or WP_055730108.1.
- 2 Acetyl-CoA <-> Acetoacetyl-CoA + CoA in the cytosol. Acetyl-CoA C-acetyltransferase (EC 2.3.1.9), encoded by WP_055727645.1 or WP_055728141.1 or WP_055728488.1 or WP_055728511.1.
- Acetoacetyl-CoA + H+ + NADH <-> (S)-3-Hydroxybutanoyl-CoA + NAD+ in the cytosol. 3-hydroxyacyl-CoA dehydrogenase (acetoacetyl-CoA) (EC 1.1.1.35), encoded by WP_055727282.1 or WP_055731022.1.
- (S)-3-Hydroxybutanoyl-CoA + NAD+ -> Acetoacetyl-CoA + H+ + NADH in the cytosol. 3-hydroxyacyl-CoA dehydrogenase (acetoacetyl-CoA) (EC 1.1.1.35), encoded by WP_055730678.1 or WP_055730844.1 or WP_079592235.1.
- Acetyl-CoA + Butanoyl-CoA <-> 3-Oxohexanoyl-CoA + CoA in the cytosol. Acetyl-CoA C-acyltransferase (butanoyl-CoA) (r) (EC 2.3.1.9), encoded by WP_055727645.1.
- 3-Oxohexanoyl-CoA + H+ + NADH <-> (S)-3-Hydroxyhexanoyl-CoA + NAD+ in the cytosol. 3-hydroxyacyl-CoA dehydrogenase (3-oxohexanoyl-CoA) (EC 1.1.1.35), encoded by WP_055727282.1 or WP_055731022.1.
- (S)-3-Hydroxyhexanoyl-CoA + NAD+ -> 3-Oxohexanoyl-CoA + H+ + NADH in the cytosol. 3-hydroxyacyl-CoA dehydrogenase (3-oxohexanoyl-CoA) (EC 1.1.1.35), encoded by WP_055730678.1 or WP_055730844.1.
- Acetyl-CoA + Hexanoyl-CoA (n-C6:0CoA) <-> 3-Oxooctanoyl-CoA + CoA in the cytosol. Acetyl-CoA C-acyltransferase (hexanoyl-CoA) (r) (EC 2.3.1.9), encoded by WP_055727645.1.
- 3-Oxooctanoyl-CoA + H+ + NADH <-> (S)-3-Hydroxyoctanoyl-CoA + NAD+ in the cytosol. 3-hydroxyacyl-CoA dehydrogenase (3-oxooctanoyl-CoA) (EC 1.1.1.35), encoded by WP_055727282.1 or WP_055731022.1.
- (S)-3-Hydroxyoctanoyl-CoA + NAD+ -> 3-Oxooctanoyl-CoA + H+ + NADH in the cytosol. 3-hydroxyacyl-CoA dehydrogenase (3-oxooctanoyl-CoA) (EC 1.1.1.35), encoded by WP_055730678.1 or WP_055730844.1.
- Acetyl-CoA + Octanoyl-CoA (n-C8:0CoA) <-> 3-Oxodecanoyl-CoA + CoA in the cytosol. Acetyl-CoA C-acyltransferase (octanoyl-CoA) (r) (EC 2.3.1.9), encoded by WP_055727645.1.
- 3-Oxodecanoyl-CoA + H+ + NADH <-> (S)-3-Hydroxydecanoyl-CoA + NAD+ in the cytosol. 3-hydroxyacyl-CoA dehydrogenase (3-oxodecanoyl-CoA) (EC 1.1.1.35), encoded by WP_055727282.1 or WP_055731022.1.
- (S)-3-Hydroxydecanoyl-CoA <-> Trans-Dec-2-enoyl-CoA + H2O in the cytosol. 3-hydroxyacyl-CoA dehydratase (3-hydroxydecanoyl-CoA) (EC 4.2.1.74), encoded by WP_055726327.1 or WP_055726467.1 or WP_055727730.1 or WP_055728537.1 or WP_055728789.1 or WP_055730048.1 or WP_055730108.1.
- Decanoyl-CoA (n-C10:0CoA) + FAD <-> Trans-Dec-2-enoyl-CoA + FADH2 in the cytosol. Acyl-CoA dehydrogenase (decanoyl-CoA) (EC 1.3.99.3), encoded by WP_055726466.1 or WP_055726801.1 or WP_055727558.1 or WP_055727644.1 or WP_055729605.1.
- (S)-3-Hydroxydecanoyl-CoA + NAD+ -> 3-Oxodecanoyl-CoA + H+ + NADH in the cytosol. 3-hydroxyacyl-CoA dehydrogenase (3-oxodecanoyl-CoA) (EC 1.1.1.35), encoded by WP_055730678.1 or WP_055730844.1.
- 3-Oxododecanoyl-CoA + CoA -> Acetyl-CoA + Decanoyl-CoA (n-C10:0CoA) in the cytosol. Acetyl-CoA C-acyltransferase (decanoyl-CoA) (r) (EC 2.3.1.9), encoded by WP_055727645.1.
- Acetyl-CoA + Dodecanoyl-CoA (n-C12:0CoA) <-> 3-Oxotetradecanoyl-CoA + CoA in the cytosol. Acetyl-CoA C-acyltransferase (dodecanoyl-CoA) (r) (EC 2.3.1.9), encoded by WP_055727645.1.
- 3-Oxotetradecanoyl-CoA + H+ + NADH <-> (S)-3-Hydroxytetradecanoyl-CoA + NAD+ in the cytosol. 3-hydroxyacyl-CoA dehydrogenase (3-oxotetradecanoyl-CoA) (EC 1.1.1.35), encoded by WP_055727282.1 or WP_055731022.1.
- (S)-3-Hydroxytetradecanoyl-CoA + NAD+ -> 3-Oxotetradecanoyl-CoA + H+ + NADH in the cytosol. 3-hydroxyacyl-CoA dehydrogenase (3-oxotetradecanoyl-CoA) (EC 1.1.1.35), encoded by WP_055730678.1 or WP_055730844.1.
- Acetyl-CoA + Tetradecanoyl-CoA (n-C14:0CoA) <-> 3-Oxohexadecanoyl-CoA + CoA in the cytosol. Acetyl-CoA C-acyltransferase (tetradecanoyl-CoA) (r) (EC 2.3.1.9), encoded by WP_055727645.1.
- 3-Oxohexadecanoyl-CoA + H+ + NADH <-> (S)-3-Hydroxyhexadecanoyl-CoA + NAD+ in the cytosol. 3-hydroxyacyl-CoA dehydrogenase (3-oxohexadecanoyl-CoA) (EC 1.1.1.35), encoded by WP_055727282.1 or WP_055731022.1.
- (S)-3-Hydroxyhexadecanoyl-CoA + NAD+ -> 3-Oxohexadecanoyl-CoA + H+ + NADH in the cytosol. 3-hydroxyacyl-CoA dehydrogenase (3-oxohexadecanoyl-CoA) (EC 1.1.1.35), encoded by WP_055730678.1 or WP_055730844.1.
- 3-Oxooctadecanoyl-CoA + CoA <-> Acetyl-CoA + Palmitoyl-CoA (n-C16:0CoA) in the cytosol. Acetyl-CoA acyltransferase (hexadecanoyl-CoA), (r), encoded by WP_055727645.1.
- Acetyl-CoA + ATP + Bicarbonate -> ADP + H+ + Malonyl-CoA + Phosphate in the cytosol. Acetyl-CoA carboxylase (EC 6.4.1.2), encoded by WP_055726596.1 and WP_055729042.1 and WP_055730335.1 and WP_055730361.1.
- Acyl carrier protein + Malonyl-CoA <-> CoA + Malonyl-[acyl-carrier protein] in the cytosol. Malonyl-CoA-ACP transacylase (EC 2.3.1.86), encoded by WP_055727514.1.
- Acetoacetyl-ACP + 14 H+ + 4 Malonyl-[acyl-carrier protein] + 10 NADPH -> 4 Acyl carrier protein + 4 CO2 + Dodecanoyl-ACP (n-C12:0ACP) + 5 H2O + 10 NADP+ in the cytosol. Fatty acid biosynthesis (n-C12:0), encoded by (WP_055727515.1 and WP_055727517.1 and WP_055729518.1 and WP_055729831.1) or (WP_055727515.1 and WP_055729518.1 and WP_055729830.1 and WP_055729831.1).
- Acyl carrier protein + Acetyl-CoA <-> Acetyl-ACP + CoA in the cytosol. Acetyl-CoA ACP transacylase (EC 2.3.1.86), encoded by WP_055727517.1 or WP_055729830.1 or WP_079591907.1 or (WP_055727516.1 and WP_079591907.1).
- Acetyl-ACP + H+ + Malonyl-[acyl-carrier protein] -> Acyl carrier protein + Acetoacetyl-ACP + CO2 in the cytosol. Beta-ketoacyl-ACP synthase (EC 2.3.1.86), encoded by WP_055726715.1 or WP_055727517.1 or WP_055729830.1 or WP_055730715.1 or WP_079591907.1.
- Acetoacetyl-ACP + 17 H+ + 5 Malonyl-[acyl-carrier protein] + 12 NADPH -> 5 Acyl carrier protein + 5 CO2 + 6 H2O + Myristoyl-ACP (n-C14:0ACP) + 12 NADP+ in the cytosol. Fatty acid biosynthesis (n-C14:0), encoded by (WP_055726331.1 and WP_055726999.1 and WP_055729518.1 and WP_055730715.1) or (WP_055727515.1 and WP_055727517.1 and WP_055729518.1 and WP_055729831.1) or (WP_055727515.1 and WP_055729518.1 and WP_055729830.1 and WP_055729831.1).
- Acetoacetyl-ACP + 20 H+ + 6 Malonyl-[acyl-carrier protein] + 14 NADPH -> 6 Acyl carrier protein + 6 CO2 + 7 H2O + 14 NADP+ + Palmitoyl-ACP (n-C16:0ACP) in the cytosol. Fatty acid biosynthesis (n-C16:0), encoded by (WP_055726331.1 and WP_055726999.1 and WP_055729518.1 and WP_055730715.1) or (WP_055727515.1 and WP_055727517.1 and WP_055729518.1 and WP_055729831.1) or (WP_055727515.1 and WP_055729518.1 and WP_055729830.1 and WP_055729831.1).
- Acetoacetyl-ACP + 22 H+ + 7 Malonyl-[acyl-carrier protein] + 15 NADPH -> 7 Acyl carrier protein + 7 CO2 + 8 H2O + 15 NADP+ + Cis-octadec-11-enoyl-[acyl-carrier protein] (n-C18:1) in the cytosol. Fatty acid biosynthesis (n-C18:1), encoded by WP_055726331.1 and WP_055726999.1 and WP_055729518.1 and WP_055730715.1.
- Dodecanoyl-ACP (n-C12:0ACP) + 2 H+ + Malonyl-[acyl-carrier protein] + NADPH -> (R)-3-Hydroxytetradecanoyl-[acyl-carrier protein] + Acyl carrier protein + CO2 + NADP+ in the cytosol. 3-hydroxy-myristoyl-ACP synthesis, encoded by (WP_055727515.1 and WP_055727517.1) or (WP_055727515.1 and WP_055729830.1).
- Acetyl-CoA + H+ + Malonyl-[acyl-carrier protein] -> Acetoacetyl-ACP + CO2 + CoA in the cytosol. Beta-ketoacyl-ACP synthase (2) (EC 2.3.1.180), encoded by WP_055727517.1 or WP_079591907.1.
- H+ + Malonyl-[acyl-carrier protein] -> Acetyl-ACP + CO2 in the cytosol. Malonyl-ACP decarboxylase (EC 4.1.1.87), encoded by WP_055726715.1 or WP_055727517.1 or WP_055729830.1 or WP_079591907.1.
- 3-Oxododecanoyl-CoA + H+ + NADH <-> (S)-3-Hydroxydodecanoyl-CoA + NAD+ in the cytosol. 3-hydroxyacyl-CoA dehydrogenase (3-oxododecanoyl-CoA) (EC 1.1.1.35), encoded by WP_055727282.1 or WP_055731022.1.
- (S)-3-Hydroxydodecanoyl-CoA + NAD+ -> 3-Oxododecanoyl-CoA + H+ + NADH in the cytosol. 3-hydroxyacyl-CoA dehydrogenase (3-oxododecanoyl-CoA) (EC 1.1.1.35), encoded by WP_055730678.1 or WP_055730844.1.
- 3-Oxooctadecanoyl-CoA + H+ + NADH <-> (S)-3-Hydroxyoctadecanoyl-CoA + NAD+ in the cytosol. 3-hydroxyacyl-CoA dehydrogenase (3-oxooctadecanoyl-CoA), peroxisomal (EC 1.1.1.35), encoded by WP_055727282.1 or WP_055731022.1.
- (S)-3-Hydroxyoctadecanoyl-CoA + NAD+ -> 3-Oxooctadecanoyl-CoA + H+ + NADH in the cytosol. 3-hydroxyacyl-CoA dehydrogenase (3-oxooctadecanoyl-CoA) (EC 1.1.1.35), encoded by WP_055730844.1.

Genes: WP_055727645.1, WP_055728141.1, WP_055728488.1, WP_055728511.1, WP_055726596.1, WP_055729042.1, WP_055730335.1, WP_055730361.1, WP_055726466.1, WP_055726801.1, WP_055727558.1, WP_055727644.1, WP_055729605.1, WP_055727517.1, WP_055729830.1, WP_079591907.1, WP_055727516.1, WP_055727515.1, WP_055729518.1, WP_055729831.1, WP_055726331.1, WP_055726999.1, WP_055730715.1, WP_055726327.1, WP_055726467.1, WP_055728537.1, WP_055730108.1, WP_055730844.1, WP_055730048.1, WP_079592235.1, WP_055727730.1, WP_055728789.1, WP_055727282.1, WP_055731022.1, WP_055730678.1, WP_055726715.1, WP_055727514.1

Subsystem: Membrane Lipid Metabolism